Cardiolipin Biosynthesis CL(12:0/14:0/i-19:0/a-25:0) (SMP0190263)

Organism: Homo sapiens
Category: Metabolite Pathway / Metabolic

Summary
Cardiolipin (CL) is an important component of the inner mitochondrial membrane where it constitutes about 20% of the total lipid composition. It is essential for the optimal function of numerous enzymes that are involved in mitochondrial energy metabolism (Wikipedia). Cardiolipin biosynthesis occurs mainly in the mitochondria, but there also exists an alternative synthesis route for CDP-diacylglycerol that takes place in the endoplasmic reticulum. This second route may supplement this pathway. All membrane-localized enzymes are coloured dark green in the image. First, dihydroxyacetone phosphate (or glycerone phosphate) from glycolysis is used by the cytosolic enzyme glycerol-3-phosphate dehydrogenase [NAD(+)] to synthesize sn-glycerol 3-phosphate. Second, the mitochondrial outer membrane enzyme glycerol-3-phosphate acyltransferase esterifies an acyl-group to the sn-1 position of sn-glycerol 3-phosphate to form 1-acyl-sn-glycerol 3-phosphate (lysophosphatidic acid or LPA). Third, the enzyme 1-acyl-sn-glycerol-3-phosphate acyltransferase converts LPA into phosphatidic acid (PA or 1,2-diacyl-sn-glycerol 3-phosphate) by esterifying an acyl-group to the sn-2 position of the glycerol backbone. PA is then transferred to the inner mitochondrial membrane to continue cardiolipin synthesis. Fourth, magnesium-dependent phosphatidate cytidylyltransferase catalyzes the conversion of PA into CDP-diacylglycerol. Fifth, CDP-diacylglycerol--glycerol-3-phosphate 3-phosphatidyltransferase synthesizes phosphatidylglycerophosphate (PGP). Sixth, phosphatidylglycerophosphatase and protein-tyrosine phosphatase dephosphorylates PGP to form phosphatidylglycerol (PG). Last, cardiolipin synthase catalyzes the synthesis of cardiolipin by transferring a phosphatidyl group from a second CDP-diacylglycerol to PG. It requires a divalent metal cation cofactor.

Reactions among these elements
1. Dihydroxyacetone phosphate + NADH => Glycerol 3-phosphate + NAD; catalysed by Glycerol-3-phosphate dehydrogenase [NAD(+)], cytoplasmic (GPD1)
2. Lauroyl-CoA + Glycerol 3-phosphate => Coenzyme A + LysoPA(12:0/0:0); catalysed by Glycerol-3-phosphate acyltransferase (GPAM), glycerol-3-phosphate acyltransferase

Proteins
Glycerol-3-phosphate dehydrogenase [NAD(+)], cytoplasmic (GPD1, P21695); 1-Acyl-sn-glycerol-3-phosphate acyltransferase epsilon (AGPAT5, Q9NUQ2); Phosphatidate cytidylyltransferase 2 (CDS2, O95674); CDP-diacylglycerol--glycerol-3-phosphate 3-phosphatidyltransferase, mitochondrial (PGS1, Q32NB8); Phosphatidylglycerophosphatase and protein-tyrosine phosphatase 1 (PTPMT1, Q8WUK0); Cardiolipin synthase (CRLS1, Q9UJA2); Glycerol-3-phosphate acyltransferase

Genes in the diagram
GPAM

Metabolites
CDP-DG(12:0/14:0); CDP-DG(i-19:0/a-25:0); Coenzyme A; Cytidine monophosphate; Cytidine triphosphate; Dihydroxyacetone phosphate; Glycerol 3-phosphate; Hydrogen Ion; Lauroyl-CoA; LysoPA(12:0/0:0); NAD; NADH; PA(12:0/14:0); PG(16:0/16:0); PGP(12:0/14:0); Phosphate; Pyrophosphate; Tetradecanoyl-CoA ; Water

References
PMID 16678169, PMID 21173190, PMID 22409430, PMID 18238778, PMID 16460752, PMID 24549054, PMID 7772607, PMID 14702039, PMID 17974005